Riboflavin metabolism in Homo sapiens
Subsystem of O_786 (SysBioChalmers/EnzymeConstrained_humanModels), a genome-scale metabolic model of Homo sapiens. It holds 5 reactions and 7 genes.

1. HMR_6509, EC 3.6.1.9, 3.6.1.18
   FAD + H2O → AMP + FMN + 2 H+  (cytosol)
   Genes: ENPP1
   Evidence: PMID 11579996, 11946484, 1315502, 5636362, 8881717, 9211338

2. HMR_6507, EC 3.1.3.2
   FMN + H2O → Pi + riboflavin  (cytosol)
   Genes: ACP1 or PXYLP1 or ACP6
   Evidence: PMID 12623014, 14630025

3. HMR_6506, EC 2.7.1.26
   ATP + riboflavin → ADP + FMN + H+  (cytosol)
   Genes: RFK
   Evidence: PMID 12623014, 14630025

4. HMR_6508, EC 2.7.7.2
   ATP + FMN + H+ → FAD + PPi  (cytosol)
   Genes: FLAD1
   Evidence: PMID 16643857, 2157358, 6298797

5. HMR_6511, EC 1.5.1.30
   FAD + H+ + NADPH → FADH2 + NADP+  (cytosol)
   Genes: BLVRB
   Evidence: PMID 10620517